1208_or_mb1_mdr_rdr_dp_mb2_lib_bz_fix (JorgeAEP/JorgeEspejel_MasterThesis): Amino acid metabolism: Valine, Leucine and Isoleucine biosynthesis
Organism: an organism or community that the file does not name
3 reactions and 3 genes.
The model file names no subsystems; reactions are grouped by the subsystem or pathway that their identifiers have in BiGG, VMH, KEGG or MetaCyc, so a group may be only a fragment of its pathway.

- 2-(alpha-Hydroxyethyl)thiamine diphosphate + Pyruvate -> (S)-2-Acetolactate + Thiamine diphosphate in the cytosol. Acetolactate synthase (step 2), encoded by GJPKOK_03136 and GJPKOK_03137.
- (S)-2-Aceto-2-hydroxybutanoate -> (R)-3-Hydroxy-3-methyl-2-oxopentanoate in the cytosol. Ketol-acid reductoisomerase, encoded by GJPKOK_01736.
- (R)-3-Hydroxy-3-methyl-2-oxopentanoate + H+ + Nicotinamide adenine dinucleotide phosphate - reduced -> (R)-2,3-Dihydroxy-3-methylpentanoate + Nicotinamide adenine dinucleotide phosphate in the cytosol. Ketol-acid reductoisomerase, (R)-2,3-Dihydroxy-3-methylpentanoate forming, encoded by GJPKOK_01736.

Genes: GJPKOK_03136, GJPKOK_03137, GJPKOK_01736